Steroid biosynthesis - Burkholderia pseudomallei TSV202
KEGG pathway but00100
Organism: Burkholderia pseudomallei TSV202 (Prokaryotes > Bacteria > Betaproteobacteria > Burkholderia)
Projected from a reference pathway through KEGG orthologs, so not all of it need apply to this organism.
Class: Metabolism > Lipid metabolism

## Reactions
  trans,trans-Farnesyl diphosphate => Presqualene diphosphate. 2 trans,trans-Farnesyl diphosphate <=> Diphosphate + Presqualene diphosphate (R00702, EC 2.5.1.21). Catalysed by farnesyl-diphosphate farnesyltransferase: X994_4443.
  Presqualene diphosphate => Squalene. Presqualene diphosphate + NADPH + H+ <=> Diphosphate + Squalene + NADP+ (R02872, EC 2.5.1.21). Catalysed by farnesyl-diphosphate farnesyltransferase: X994_4443.
